One subsystem of 07_14_2015_model (marichards/methanococcus), a genome-scale metabolic model of an organism or community that the file does not name: 8 reactions and 1 gene.

reaction | equation | compartment | EC | gene rule | PMID
ATP:nucleoside-diphosphate phosphatransferase | ATP + UDP <=> ADP + UTP | cytosol | 2.7.4.6 | mmp0283 | -
ATP:nucleoside-diphosphate phosphatransferase | ATP + dADP <=> ADP + dATP | cytosol | 2.7.4.6 | mmp0283 | -
ATP:nucleoside-diphosphate phosphatransferase | ATP + CDP <=> ADP + CTP | cytosol | 2.7.4.6 | mmp0283 | -
ATP:nucleoside-diphosphate phosphatransferase | ATP + dCDP <=> ADP + dCTP | cytosol | 2.7.4.6 | mmp0283 | -
ATP:nucleoside-diphosphate phosphatransferase | ATP + IDP <=> ADP + ITP | cytosol | 2.7.4.6 | mmp0283 | -
ATP:nucleoside-diphosphate phosphatransferase | ATP + dTDP <=> ADP + TTP | cytosol | 2.7.4.6 | mmp0283 | -
ATP:nucleoside-diphosphate phosphatransferase | ATP + dGDP <=> ADP + dGTP | cytosol | 2.7.4.6 | mmp0283 | -
ATP:nucleoside-diphosphate phosphatransferase | ATP + GDP <=> ADP + GTP | cytosol | 2.7.4.6 | mmp0283 | -

Subsystem: Purine Conversions; Pyrimidine Conversions